One subsystem of AGORA2 Salmonella enterica subsp enterica serovar Typhimurium str ST1660 06, a genome-scale metabolic model of Salmonella enterica subsp enterica serovar Typhimurium str ST1660 06, version 2.01: 3 reactions and 2 genes.

1. 6, 7-Dihydropteridine Reductase, EC 1.5.1.34
   6,7-dihydrobiopterin + proton + Nicotinamide adenine dinucleotide - reduced => Nicotinamide adenine dinucleotide + 5,6,7,8-tetrahydrobiopterin  (cytosol)
   Genes: AX02_RS06845

2. GTP Cyclohydrolase I, EC 3.5.4.16
   GTP + Water => 7,8-dihydroneopterin 3-triphosphate(4-) + Formate + proton  (cytosol)
   Genes: 1141101.3.2109_1.peg

3. NADPH:6, 7-Dihydropteridine Oxidoreductase Ec:1.5.1.34
   6,7-dihydrobiopterin + proton + Nicotinamide adenine dinucleotide phosphate - reduced => Nicotinamide adenine dinucleotide phosphate + 5,6,7,8-tetrahydrobiopterin  (cytosol)
   Genes: AX02_RS06845

Subsystem: Tetrahydrobiopterin metabolism